Beta oxidation of unsaturated fatty acids (n-7) (peroxisomal) in Homo sapiens
Subsystem of blankName (saracardoso/Metabolic_Models), a genome-scale metabolic model of Homo sapiens. It holds 8 reactions and 9 genes.

1. MAR03356, EC 1.3.3.6
   (13Z)-eicosenoyl-CoA + O2 => H2O2 + trans,cis-2,13-eicosadienoyl-CoA  (peroxisome)
   Genes: ACOX3 or ACOX1

2. MAR03357, EC 4.2.1.17
   H2O + trans,cis-2,13-eicosadienoyl-CoA => 3(S)-hydroxy-13-cis-eicosenoyl-CoA  (peroxisome)
   Genes: HADHA and EHHADH and ECI1 and ECI2

3. MAR03358, EC 1.1.1.35, 1.1.1.211
   3(S)-hydroxy-13-cis-eicosenoyl-CoA + NAD+ => 3-oxo-13-cis-eicosenoyl-CoA + H+ + NADH  (peroxisome)
   Genes: ACAA1 and EHHADH and HSD17B4

4. MAR03359, EC 2.3.1.16
   3-oxo-13-cis-eicosenoyl-CoA + CoA => acetyl-CoA + cis-vaccenoyl-CoA  (peroxisome)
   Genes: ACAA1 and MYO5B

5. MAR03360, EC 1.3.3.6
   cis-vaccenoyl-CoA + O2 => H2O2 + trans,cis-octadeca-2,11-dienoyl-CoA  (peroxisome)
   Genes: ACOX3 or ACOX1

6. MAR03361, EC 4.2.1.17
   H2O + trans,cis-octadeca-2,11-dienoyl-CoA => (S)-3-hydroxy-11-cis-octadecenoyl-CoA  (peroxisome)
   Genes: HADHA and EHHADH and ECI1 and ECI2

7. MAR03362, EC 1.1.1.35, 1.1.1.211
   (S)-3-hydroxy-11-cis-octadecenoyl-CoA + NAD+ => 3-oxo-11-cis-octadecenoyl-CoA + H+ + NADH  (peroxisome)
   Genes: ACAA1 and EHHADH and HSD17B4

8. MAR03363, EC 2.3.1.16
   3-oxo-11-cis-octadecenoyl-CoA + CoA => acetyl-CoA + palmitoleoyl-CoA  (peroxisome)
   Genes: ACAA1 and MYO5B

Genes: ACOX3, ACOX1, HADHA, EHHADH, ECI1, ECI2, ACAA1, HSD17B4, MYO5B